Valine, leucine and isoleucine degradation in Wolbachia endosymbiont of Onchocerca ochengi
Subsystem of Path2Models BMID000000142539, a genome-scale metabolic model of Wolbachia endosymbiont of Onchocerca ochengi. It holds 5 reactions and 9 genes.
The model assigns no subsystems; reactions are grouped by the KEGG pathway of their KEGG reaction, so a group may be only a fragment of its pathway. Arrows are two-way because the pipeline did not curate directions.

- H(+) + (S)-methylmalonyl-CoA(5-) + ADP + phosphate ⇌ ATP + bicarbonate + propionyl-CoA(4-) in the intracellular. Propanoyl-CoA:carbon-dioxide ligase (ADP-forming) (EC 6.4.1.3), encoded by wOo_00540 or wOo_02180.
- 2 H(+) + (S)-3-methyl-2-oxovalerate + Thiamine diphosphate ⇌ CO(2) + 2-Methyl-1-hydroxybutyl-TPP in the intracellular. R07603 (EC 1.2.4.4), encoded by wOo_00040 or wOo_09510.
- H(+) + [Dihydrolipoyllysine-residue (2-methylpropanoyl)transferase] S-(2-methylbutanoyl)dihydrolipoyllysine + Thiamine diphosphate ⇌ 2-Methyl-1-hydroxybutyl-TPP + Enzyme N6-(lipoyl)lysine in the intracellular. R07604 (EC 1.2.4.4), encoded by wOo_00040 or wOo_09510.
- H(+) + NADH(2-) + Enzyme N6-(lipoyl)lysine ⇌ dihydrolipoylprotein + NAD(+) in the intracellular. enzyme N6-(dihydrolipoyl)lysine:NAD+ oxidoreductase (EC 1.8.1.4), encoded by wOo_00040 or wOo_09510 or wOo_02620 or wOo_09540 or wOo_02910 or wOo_05880 or wOo_08670.
- dihydrolipoylprotein + 2-methylbutanoyl-CoA ⇌ CoA + [Dihydrolipoyllysine-residue (2-methylpropanoyl)transferase] S-(2-methylbutanoyl)dihydrolipoyllysine in the intracellular. (S)-2-methylbutanoyl-CoA:enzyme N6-(dihydrolipoyl)lysine S-(2-methylbutanoyl)transferase (EC 2.3.1.168), encoded by wOo_00040 or wOo_09510.